459_or_mb1_mdr_rdr_dp_mb2_lib_bz_fix (JorgeAEP/JorgeEspejel_MasterThesis): Stickland Reaction
Organism: an organism or community that the file does not name
3 reactions and 3 genes.
The model file names no subsystems; reactions are grouped by the subsystem or pathway that their identifiers have in BiGG, VMH, KEGG or MetaCyc, so a group may be only a fragment of its pathway.

1. Branched-chain-amino-acid transaminase (ILETA2)
   (S)-3-Methyl-2-oxopentanoate + L-Glutamate ⇌ 2-Oxoglutarate + L-Isoleucine  (cytosol)
   Genes: FOINLA_05293

2. D-alanine transaminase (ALATA_D), EC 2.6.1.21
   2-Oxoglutarate + D-Alanine ⇌ D-Glutamate + Pyruvate  (cytosol)
   Genes: FOINLA_03070 or FOINLA_04161

3. OIVD2E
   (S)-3-Methyl-2-oxopentanoate + CoA + 4 H+ + NAD+ → CO2 + 2-methylbutanoyl-CoA + NADH  (cytosol)

Genes: FOINLA_03070, FOINLA_04161, FOINLA_05293